One subsystem of AGORA2 Salmonella enterica subsp enterica serovar Typhimurium str UK 1, a genome-scale metabolic model of Salmonella enterica subsp enterica serovar Typhimurium str UK 1, version 2.01: 22 reactions and 30 genes.

1. 3, 4-Dihydroxyphenylethyleneglycol:NAD+ Oxidoreductase, EC 1.1.1.1
   3,4-Dihydroxymandelaldehyde + proton + Nicotinamide adenine dinucleotide - reduced <-> 3,4-Dihydroxyphenylethyleneglycol + Nicotinamide adenine dinucleotide  (cytosol)
   Genes: WP_000152563.1 or WP_000864924.1 or STMUK_RS07810 or WP_001058724.1 or STMUK_RS22610 or STMUK_RS08745

2. 3-Hydroxyphenylacetate,NADH:oxygen oxidoreductase (3-hydroxylating), EC 1.14.13.3
   3-Hydroxyphenylacetate + proton + Nicotinamide adenine dinucleotide - reduced + O2 -> (3,4-dihydroxyphenyl)acetate + Water + Nicotinamide adenine dinucleotide  (cytosol)
   Genes: STMUK_RS05405

3. 3,4-dihydroxyphenylacetate 2,3-dioxygenase, EC 1.13.11.15
   (3,4-dihydroxyphenyl)acetate + O2 -> 5-Carboxymethyl-2-hydroxymuconate semialdehyde + proton  (cytosol)
   Genes: (WP_000516978.1 or STMUK_RS05425) or (WP_000516978.1 or STMUK_RS05425)

4. 4 carboxy 2 hydroxymuconate 6 semialdehyde dehydrogenase, EC 1.1.1.312
   5-Carboxymethyl-2-hydroxymuconate semialdehyde + Water + Nicotinamide adenine dinucleotide -> 5-Carboxymethyl-2-hydroxymuconate + 2 proton + Nicotinamide adenine dinucleotide - reduced  (cytosol)
   Genes: STMUK_RS05420 or WP_000723524.1

5. 5 carboxymethyl 2 hydroxymuconate delta isomerase, EC 5.3.3.10
   5-Carboxymethyl-2-hydroxymuconate <-> 5-Carboxy-2-oxohept-3-enedioate  (cytosol)
   Genes: STMUK_RS05430

6. 5 carboxy 2 oxohept 3 enedioate decarboxylation, EC 4.1.1.68
   5-Carboxy-2-oxohept-3-enedioate + proton -> 2-Hydroxyhepta-2-4-dienedioate + Carbon dioxide  (cytosol)
   Genes: STMUK_RS05415

7. 2-hydroxyhepta-2,4-diene-1,7-dioate isomerase, EC 4.1.1.68
   2-Hydroxyhepta-2-4-dienedioate <-> 2-Oxohept-3-ene-1,7-dioate  (cytosol)
   Genes: STMUK_RS05415 or WP_000679216.1

8. 2-oxo-hept-3-ene-1,7-dioate hydratase, EC 4.2.1.-
   2-Oxohept-3-ene-1,7-dioate + Water -> 2,4-Dihydroxyhept-2-enedioate  (cytosol)
   Genes: STMUK_RS05435 or WP_000884795.1

9. 2,4-dihydroxyhept-2-ene-1,7-dioic acid aldolase, EC 4.1.2.52
   2,4-Dihydroxyhept-2-enedioate -> Pyruvate + Succinic semialdehyde  (cytosol)
   Genes: STMUK_RS05440

10. 4- (2-Aminoethyl)-1, 2-Benzenediol:Oxygen Oxidoreductase (Deaminating) (Flavin-Containing), EC 1.4.3.21, 1.4.3.4, 1.4.9.2, 1.4.99.4
   Dopamine + Water + O2 -> 3,4-Dihydroxyphenylacetaldehyde + Hydrogen peroxide + Ammonium  (cytosol)
   Genes: WP_001094307.1

11. Gentisate:oxygen 1,2-oxidoreductase (decyclizing)
   2,5-dihydroxybenzoate + O2 <-> proton + Maleylpyruvate  (cytosol)
   Genes: STMUK_RS11200 or WP_001289857.1

12. 3-Maleylpyruvate cis-trans-isomerase
   Maleylpyruvate <-> 3-Fumarylpyruvate  (cytosol)
   Genes: WP_000969434.1 or WP_000861341.1

13. Arogenate dehydrogenase (NAD+), EC 1.3.1.43
   L-Arogenate + Nicotinamide adenine dinucleotide <-> Carbon dioxide + Nicotinamide adenine dinucleotide - reduced + L-tyrosine  (cytosol)
   Genes: 990282.4.2820_10_23.peg

14. 2-iminoacetate synthase
   S-Adenosyl-L-methionine + Nicotinamide adenine dinucleotide phosphate - reduced + L-tyrosine <-> 5-Deoxyadenosine + proton + Iminoglycine + L-methionine + Nicotinamide adenine dinucleotide phosphate + p-Cresol  (cytosol)
   Genes: 990282.4.4324.peg

15. Tyrosine Transaminase, EC 2.6.1.1, 2.6.1.5, 2.6.1.57, 2.6.1.9
   2-Oxoglutarate + L-tyrosine <-> 3-(4-hydroxyphenyl)pyruvate + L-glutamate  (cytosol)
   Genes: 990282.4.1003_21.peg or 990282.4.2197_20.peg or 990282.4.4419_16.peg

16. 4-Hydroxyphenylpyruvate:oxygen oxidoreductase (decarboxylating)
   2 3-(4-hydroxyphenyl)pyruvate + O2 -> 2 4-hydroxyphenylacetate + 2 Carbon dioxide  (cytosol)
   Genes: WP_000815313.1

17. 4-hydroxyphenylacetate,nadh[c]:oxygen oxidoreductase (3-hydroxylating), EC 1.14.13.3
   4-hydroxyphenylacetate + proton + Nicotinamide adenine dinucleotide - reduced + O2 -> (3,4-dihydroxyphenyl)acetate + Water + Nicotinamide adenine dinucleotide  (cytosol)
   Genes: STMUK_RS05405

18. Methylamine Oxidase, EC 1.4.3.6
   Water + methylammonium + O2 -> formaldehyde + Hydrogen peroxide + Ammonium  (cytosol)
   Genes: WP_001094307.1

19. prephenate dehydrogenase, EC 1.3.1.12
   Nicotinamide adenine dinucleotide + Prephenate -> 3-(4-hydroxyphenyl)pyruvate + Carbon dioxide + Nicotinamide adenine dinucleotide - reduced  (cytosol)
   Genes: 990282.4.2820_10_23.peg

20. PrephenateNADP+ oxidoreductase(decarboxylating), EC 1.3.1.13
   Nicotinamide adenine dinucleotide phosphate + Prephenate -> 3-(4-hydroxyphenyl)pyruvate + Carbon dioxide + Nicotinamide adenine dinucleotide phosphate - reduced  (cytosol)
   Genes: STMUK_RS13690

21. Catechol O-Methyltransferase, EC 2.1.1.6
   S-Adenosyl-L-methionine + Tyramine -> N-methyltyraminium + S-Adenosyl-L-homocysteine + proton  (cytosol)
   Genes: STMUK_RS10465

22. Tyramine:Oxygen Oxidoreductase (Deaminating) (Flavin-Containing) (Cytosol), EC 1.4.3.21, 1.4.3.4, 1.4.9.2, 1.4.99.4
   Water + O2 + Tyramine -> (4-hydroxyphenyl)acetaldehyde + Hydrogen peroxide + Ammonium  (cytosol)
   Genes: WP_001094307.1

Genes: 990282.4.4324.peg, WP_000152563.1, WP_000864924.1, STMUK_RS07810, WP_001058724.1, STMUK_RS22610, STMUK_RS08745, WP_000815313.1, STMUK_RS05405, WP_001094307.1, STMUK_RS05420, WP_000723524.1, STMUK_RS05415, STMUK_RS05430, STMUK_RS05440, WP_000516978.1, STMUK_RS05425, STMUK_RS11200, WP_001289857.1, WP_000679216.1, 990282.4.2820_10_23.peg, WP_000969434.1, WP_000861341.1, STMUK_RS05435, WP_000884795.1, STMUK_RS13690, STMUK_RS10465, 990282.4.1003_21.peg, 990282.4.2197_20.peg, 990282.4.4419_16.peg

Subsystem: Tyrosine metabolism